One subsystem of akk_GCF_018847155.1 (Zhangjyfree/fast-mic-manuscript), a genome-scale metabolic model of an organism or community that the file does not name: 32 reactions and 9 genes.

- 2-Phospho-D-glycerate <=> H2O + Phosphoenolpyruvate in the cytosol. 2-phospho-D-glycerate hydro-lyase (phosphoenolpyruvate-forming) (EC 4.2.1.11), encoded by NZ_CP072024_1_532 or NZ_CP072024_1_897. KEGG R00658; MetaNetX MNXR97932.
- H+ + ADP + Phosphoenolpyruvate => Pyruvate + ATP in the cytosol. ATP:pyruvate 2-O-phosphotransferase (EC 2.7.1.40), encoded by NZ_CP072024_1_1363. KEGG R00200; MetaNetX MNXR103371.
- H+ + Phosphoenolpyruvate + GDP => Pyruvate + GTP in the cytosol. GTP:pyruvate 2-O-phosphotransferase (EC 2.7.1.40), encoded by NZ_CP072024_1_1363. KEGG R00430; MetaNetX MNXR100460.
- H+ + Phosphoenolpyruvate + CDP => Pyruvate + CTP in the cytosol. CTP:pyruvate 2-O-phosphotransferase (EC 2.7.1.40), encoded by NZ_CP072024_1_1363. KEGG R00572; MetaNetX MNXR103373.
- H+ + UDP + Phosphoenolpyruvate => Pyruvate + UTP in the cytosol. UTP:pyruvate 2-O-phosphotransferase (EC 2.7.1.40), encoded by NZ_CP072024_1_1363. KEGG R00659; MetaNetX MNXR103372.
- H+ + Phosphoenolpyruvate + IDP => Pyruvate + ITP in the cytosol. ITP:pyruvate 2-O-phosphotransferase (EC 2.7.1.40), encoded by NZ_CP072024_1_1363. KEGG R00724; MetaNetX MNXR103374.
- H+ + Phosphoenolpyruvate + dADP => Pyruvate + dATP in the cytosol. dATP:pyruvate 2-O-phosphotransferase (EC 2.7.1.40), encoded by NZ_CP072024_1_1363. KEGG R01138; MetaNetX MNXR97145.
- H+ + Phosphoenolpyruvate + dGDP => Pyruvate + dGTP in the cytosol. dGTP:pyruvate 2-O-phosphotransferase (EC 2.7.1.40), encoded by NZ_CP072024_1_1363. KEGG R01858; MetaNetX MNXR95613.
- H+ + Phosphoenolpyruvate + NDP => Pyruvate + NTP in the cytosol. NTP:pyruvate O2-phosphotransferase (EC 2.7.1.40), encoded by NZ_CP072024_1_1363. KEGG R02320; MetaNetX MNXR107441.
- D-glucose-6-phosphate <=> D-fructose-6-phosphate in the cytosol. D-glucose-6-phosphate aldose-ketose-isomerase (EC 5.3.1.9), encoded by NZ_CP072024_1_2156. KEGG R00771; MetaNetX MNXR106678.
- D-fructose-6-phosphate + Glyceraldehyde3-phosphate <=> D-Xylulose5-phosphate + D-Erythrose4-phosphate in the cytosol. D-Fructose 6-phosphate:D-glyceraldehyde-3-phosphate glycolaldehyde transferase (EC 2.2.1.1), encoded by NZ_CP072024_1_1258. KEGG R01067; MetaNetX MNXR106812.
- D-Ribulose5-phosphate <=> D-Xylulose5-phosphate in the cytosol. D-Ribulose-5-phosphate 3-epimerase (EC 5.1.3.1), no gene assigned. KEGG R01529; MetaNetX MNXR104083.
- Glyceraldehyde3-phosphate + Sedoheptulose7-phosphate <=> ribose-5-phosphate + D-Xylulose5-phosphate in the cytosol. Sedoheptulose-7-phosphate:D-glyceraldehyde-3-phosphate glycolaldehyde transferase (EC 2.2.1.1), encoded by NZ_CP072024_1_1258. MetaNetX MNXR107105.
- ribose-5-phosphate <=> D-Ribulose5-phosphate in the cytosol. D-ribose-5-phosphate aldose-ketose-isomerase (EC 5.3.1.6), no gene assigned. MetaNetX MNXR106809.
- alpha-D-Ribose 5-phosphate <=> D-Ribulose5-phosphate in the cytosol. D-ribose-5-phosphate aldose-ketose-isomerase (EC 5.3.1.6), no gene assigned.
- ribose-5-phosphate + Aminofructose 6-phosphate <=> Sedoheptulose7-phosphate + Iminoerythrose 4-phosphate in the cytosol. sedoheptulose-7-phosphate:D-glyceraldehyde-3-phosphate glycolaldehydetransferase (EC 2.2.1.1), encoded by NZ_CP072024_1_1258. MetaNetX MNXR110376.
- TPP + Sedoheptulose7-phosphate <=> ribose-5-phosphate + 2-(1,2-Dihydroxyethyl)-TPP in the cytosol. D-Sedoheptulose-7-phosphate:thiamin diphosphate glycolaldehydetransferase (EC 2.2.1.1), encoded by NZ_CP072024_1_1258. MetaNetX MNXR110600.
- TPP + D-Xylulose5-phosphate <=> Glyceraldehyde3-phosphate + 2-(1,2-Dihydroxyethyl)-TPP in the cytosol. D-xylulose-5-phosphate:thiamin diphosphate glycolaldehydetransferase (EC 2.2.1.1), encoded by NZ_CP072024_1_1258. KEGG R06861; MetaNetX MNXR110598.
- Phosphate + NAD + Glyceraldehyde3-phosphate <=> H+ + NADH + 1,3-Bisphospho-D-glycerate in the cytosol. D-Glyceraldehyde-3-phosphate:NAD+ oxidoreductase(phosphorylating) (EC 1.2.1.12), encoded by NZ_CP072024_1_1591. KEGG R01061; MetaNetX MNXR100040.
- ATP + 3-Phosphoglycerate <=> ADP + 1,3-Bisphospho-D-glycerate in the cytosol. ATP:3-phospho-D-glycerate 1-phosphotransferase (EC 2.7.2.3), encoded by NZ_CP072024_1_1592. KEGG R01512; MetaNetX MNXR102538.
- H+ + 1,3-Bisphospho-D-glycerate => DPG in the cytosol. 3-phospho-D-glycerate 1,2-phosphomutase (EC 5.4.2.11), encoded by NZ_CP072024_1_974. KEGG R01662; MetaNetX MNXR107112.
- H2O + DPG => Phosphate + 2 H+ + 3-Phosphoglycerate in the cytosol. 2,3-bisphospho-D-glycerate 2-phosphohydrolase (EC 5.4.2.11), encoded by NZ_CP072024_1_974.
- 2-Phospho-D-glycerate <=> 3-Phosphoglycerate in the cytosol. 2-Phospho-D-glycerate 2,3-phosphomutase (EC 5.4.2.12), encoded by NZ_CP072024_1_1483 or NZ_CP072024_1_974. KEGG R01518; MetaNetX MNXR102547.
- Glyceraldehyde3-phosphate + Sedoheptulose7-phosphate <=> D-Xylulose5-phosphate + alpha-D-Ribose 5-phosphate in the cytosol. Sedoheptulose-7-phosphate:D-glyceraldehyde-3-phosphate glycolaldehyde transferase (EC 2.2.1.1), encoded by NZ_CP072024_1_1258.
- Glyceraldehyde3-phosphate + 6-O-phosphonato-beta-D-fructofuranose <=> D-Xylulose5-phosphate + D-Erythrose4-phosphate in the cytosol. beta-D-Fructose 6-phosphate:D-glyceraldehyde-3-phosphate glycolaldehyde transferase (EC 2.2.1.1), encoded by NZ_CP072024_1_1258.
- Aminofructose 6-phosphate + alpha-D-Ribose 5-phosphate <=> Sedoheptulose7-phosphate + Iminoerythrose 4-phosphate in the cytosol. sedoheptulose-7-phosphate:D-glyceraldehyde-3-phosphate glycolaldehydetransferase (EC 2.2.1.1), encoded by NZ_CP072024_1_1258.
- TPP + Sedoheptulose7-phosphate <=> 2-(1,2-Dihydroxyethyl)-TPP + alpha-D-Ribose 5-phosphate in the cytosol. D-Sedoheptulose-7-phosphate:thiamin diphosphate glycolaldehydetransferase (EC 2.2.1.1), encoded by NZ_CP072024_1_1258.
- beta-D-Glucose 6-phosphate <=> D-fructose-6-phosphate in the cytosol. beta-D-Glucose 6-phosphate ketol-isomerase (EC 5.3.1.9), encoded by NZ_CP072024_1_2156.
- D-glucose-6-phosphate <=> beta-D-Glucose 6-phosphate in the cytosol. alpha-D-Glucose 6-phosphate ketol-isomerase (EC 5.3.1.9), encoded by NZ_CP072024_1_2156.
- 3-Phospho-D-erythronate <=> H2O + Phosphoenol-4-deoxy-3-tetrulosonate in the cytosol. 3-Phospho-D-erythronate hydro-lyase (EC 4.2.1.11), encoded by NZ_CP072024_1_532 or NZ_CP072024_1_897. KEGG R04206; MetaNetX MNXR108733.
- 6-O-phosphonato-alpha-D-glucopyranose <=> 6-O-phosphonato-beta-D-fructofuranose in the cytosol. alpha-D-Glucose 6-phosphate ketol-isomerase (EC 5.3.1.9), encoded by NZ_CP072024_1_2156.
- L-ribulose-5-phosphate <=> L-Xylulose 5-phosphate in the cytosol. Ribulose Phosphate 3 Epimerase (EC 5.1.3.1), no gene assigned.

Subsystem: BIFIDOSHUNT2